One subsystem of Path2Models BMID000000141016, a genome-scale metabolic model of Thermodesulfobacterium sp. (strain OPB45): 2 reactions and 2 genes.
The model assigns no subsystems; reactions are grouped by the KEGG pathway of their KEGG reaction, so a group may be only a fragment of its pathway. Arrows are two-way because the pipeline did not curate directions.

- H(+) + D-alanyl-D-alanine + ADP + phosphate ⇌ 2 D-alanine zwitterion + ATP in the intracellular. D-alanine:D-alanine ligase (ADP-forming) (EC 6.3.2.4), encoded by TOPB45_1022.
- D-alanine zwitterion ⇌ L-alanine zwitterion in the intracellular. alanine racemase (EC 5.1.1.1), encoded by TOPB45_1616.

Genes: TOPB45_1022, TOPB45_1616

Subsystem: D-Alanine metabolism